GCF_001422865 (apachecolab/GEM-Generation-Pipeline): NAD Metabolism
Organism: an organism or community that the file does not name
3 reactions and 2 genes.
The model file names no subsystems; reactions are grouped by the subsystem or pathway that their identifiers have in BiGG, VMH, KEGG or MetaCyc, so a group may be only a fragment of its pathway.

- ATP + Deamino-NAD+ + L-Glutamine + H2O => AMP + L-Glutamate + H+ + Nicotinamide adenine dinucleotide + Diphosphate in the cytosol. Nicotinate-mononucleotide adenylyltransferase (EC 6.3.5.1), encoded by WP_056555465.1.
- H2O + NMN => Phosphate + N Ribosylnicotinamide in the cytosol. Nicotinamide ribonucleotide phosphohydrolase (EC 3.1.3.-, 3.1.3.5), encoded by WP_056574579.1.
- H2O + Nicotinate D-ribonucleotide => Nicotinate D-ribonucleoside + Phosphate in the cytosol. 5'-nucleotidase (EC 3.1.3.-, 3.1.3.5), encoded by WP_056574579.1.

Genes: WP_056555465.1, WP_056574579.1